AGORA2 Escherichia coli 95 0941: Purine catabolism
Organism: Escherichia coli 95 0941
17 reactions and 25 genes.

reaction | equation | compartment | EC | gene rule | PMID
5aizc decarboxylase | 5-amino-1-(5-phospho-D-ribosyl)imidazole-4-carboxylate + H+ => 5-amino-1-(5-phospho-D-ribosyl)imidazole + CO2 | cytosol | 4.1.1.21 | (EC950941_RS0108980 and EC950941_RS0108985) or EC950941_RS0108980 or EC950941_RS0108985 | -
5-Hydroxyisourate amidohydrolase | 5-Hydroxyisourate + H2O <=> 5-Hydroxy-2-oxo-4-ureido-2,5-dihydro-1H-imidazole-5-carboxylate + H+ | cytosol | - | EC950941_RS0111845 or WP_000126534.1 | -
Adenosine Deaminase | Adenosine + H2O + H+ => Inosine + Ammonium | cytosol | 3.5.4.4 | EC950941_RS0114565 or WP_000567490.1 | -
Purine-Nucleoside Phosphorylase (Inosine) | Inosine + phosphate <=> Hypoxanthine + alpha-D-Ribose 1-phosphate | cytosol | 2.4.2.1, 2.4.2.15 | EC950941_RS0106015 or EC950941_RS0118455 or (WP_000084573.1 or WP_000224877.1) | -
Purine-Nucleoside Phosphorylase (Deoxyinosine) | Deoxyinosine + phosphate <=> 2-Deoxy-D-ribose 1-phosphate + Hypoxanthine | cytosol | 2.4.2.1, 2.4.2.4 | EC950941_RS0106015 or EC950941_RS0118455 or (WP_000084573.1 or WP_000224877.1) | -
Purine-Nucleoside Phosphorylase (Deoxyadenosine) | 2-deoxyadenosine + phosphate <=> 2-Deoxy-D-ribose 1-phosphate + Adenine | cytosol | 2.4.2.1 | EC950941_RS0106015 or EC950941_RS0118455 or (WP_000084573.1 or WP_000224877.1) | -
Purine-Nucleoside Phosphorylase (Deoxyguanosine) | Deoxyguanosine + phosphate <=> 2-Deoxy-D-ribose 1-phosphate + Guanine | cytosol | 2.4.2.1, 2.4.2.4 | EC950941_RS0106015 or EC950941_RS0118455 or (WP_000084573.1 or WP_000224877.1) | -
Guanine Deaminase | Guanine + H2O + H+ => Ammonium + Xanthine | cytosol | 3.5.4.3 | (EC950941_RS0120865 or WP_001295158.1) or (EC950941_RS0114565 or WP_000567490.1) | -
Xanthine phosphoribosyltransferase, reversible | Diphosphate + Xanthosine 5-phosphate <=> 5-Phospho-alpha-D-ribose 1-diphosphate + Xanthine | cytosol | 2.4.2.22, 2.4.2.8 | EC950941_RS0106715 or EC950941_RS0107640 or WP_001291990.1 | -
Xanthine:NAD+ Oxidoreductase | H2O + NAD+ + Xanthine => H+ + NADH + Urate | cytosol | 1.17.1.4 | EC950941_RS0107795 or (EC950941_RS0120785 and EC950941_RS0120790 and EC950941_RS0120780) | -
Purine-Nucleoside Phosphorylase (Guanosine) | Guanosine + phosphate <=> Guanine + alpha-D-Ribose 1-phosphate | cytosol | 2.4.2.1, 2.4.2.15 | EC950941_RS0106015 or EC950941_RS0118455 or (WP_000084573.1 or WP_000224877.1) | -
Purine nucleoside:orthophosphate ribosyltransferase | Nebularine + phosphate <=> Purine + alpha-D-Ribose 1-phosphate | cytosol | - | WP_000084573.1 or WP_000224877.1 | -
adenosine hydrolase | Adenosine + H2O => Adenine + D-ribose | cytosol | 3.2.2.8 | EC950941_RS0117345 or EC950941_RS0106245 | -
allantoinase | Allantoin + H2O => allantoate + H+ | cytosol | 3.5.2.5 | EC950941_RS0108930 | -
5-Nucleotidase (IMP) | H2O + IMP => Inosine + phosphate | cytosol | 3.1.3.5, 3.1.3.99 | EC950941_RS0108800 | -
ureidoglycolate dehydrogenase | NAD+ + (-)-Ureidoglycolate => H+ + NADH + Oxalureate | cytosol | 1.1.1.154 | (WP_000703909.1 or EC950941_RS0108955) or (WP_000703909.1 or EC950941_RS0108955) | -
(S)-urdglyc[c]:nad[c]P+ oxidoreductase | NADP+ + (-)-Ureidoglycolate <=> H+ + NADPH + Oxalureate | cytosol | 1.1.1.154 | (WP_000703909.1 or EC950941_RS0108955) or (WP_000703909.1 or EC950941_RS0108955) | -